One subsystem of Path2Models BMID000000142159, a genome-scale metabolic model of Listeria monocytogenes SLCC2479: 3 reactions and 2 genes.
The model assigns no subsystems; reactions are grouped by the KEGG pathway of their KEGG reaction, so a group may be only a fragment of its pathway. Arrows are two-way because the pipeline did not curate directions.

1. ATP:D-glucose 6-phosphotransferase, EC 2.7.1.1, 2.7.1.2
   H(+) + beta-D-glucose 6-phosphate(2-) + ADP ⇌ ATP + D-glucopyranose  (intracellular)
   Genes: LMOSLCC2479_1399

2. FMNH2:NADP+ oxidoreductase, EC 1.5.1.-, 1.5.1.29, 1.5.1.38, 1.5.1.39
   2 H(+) + flavin mononucleotide + NADPH ⇌ FMNH2 + NADP(+)  (intracellular)
   Genes: LMOSLCC2479_2411

3. FMNH2:NAD+ oxidoreductase, EC 1.5.1.-, 1.5.1.29, 1.5.1.39, 1.5.1.41, 1.5.1.42
   2 H(+) + NADH(2-) + flavin mononucleotide ⇌ FMNH2 + NAD(+)  (intracellular)
   Genes: LMOSLCC2479_2411

Subsystem: Butirosin and neomycin biosynthesis